Fructose and mannose metabolism in Streptococcus pneumoniae serotype 2 (strain D39 / NCTC 7466)
Subsystem of Path2Models BMID000000140491, a genome-scale metabolic model of Streptococcus pneumoniae serotype 2 (strain D39 / NCTC 7466). It holds 24 reactions and 45 genes.
The model assigns no subsystems; reactions are grouped by the KEGG pathway of their KEGG reaction, so a group may be only a fragment of its pathway. Arrows are two-way because the pipeline did not curate directions.

- D-fructofuranose 1,6-bisphosphate(4-) ⇌ D-glyceraldehyde 3-phosphate + glycerone phosphate in the intracellular. D-fructose-1,6-bisphosphate D-glyceraldehyde-3-phosphate-lyase (glycerone-phosphate-forming) (EC 4.1.2.13), encoded by SPD_0526 or MetaCyc_GIX6_526_MONOMER.
- glycerone phosphate ⇌ D-glyceraldehyde 3-phosphate in the intracellular. D-glyceraldehyde-3-phosphate aldose-ketose-isomerase (EC 5.3.1.1), encoded by SPD_1404 or MetaCyc_GIX6_1404_MONOMER.
- D-glyceraldehyde + glycerone phosphate ⇌ D-fructofuranose 1-phosphate(2-) in the intracellular. D-Fructose 1-phosphate D-glyceraldehyde-3-phosphate-lyase (EC 4.1.2.13), encoded by SPD_0526 or MetaCyc_GIX6_526_MONOMER.
- 2 H(+) + Protein histidine + D-fructofuranose 1-phosphate(2-) ⇌ beta-D-fructofuranose + Protein N(pi)-phospho-L-histidine in the intracellular. Protein-N(pai)-phosphohistidine:sugar N(pai)-phosphotransferase (EC 2.7.1.69), encoded by SPD_0773.
- 2 H(+) + Protein histidine + D-sorbitol-6-phosphate ⇌ D-mannitol + Protein N(pi)-phospho-L-histidine in the intracellular. Protein-N(pai)-phosphohistidine:sugar N(pai)-phosphotransferase (EC 2.7.1.69), encoded by SPD_0360 or SPD_0362.
- 2 H(+) + D-mannopyranose 6-phosphate(2-) + Protein histidine ⇌ D-mannopyranose + Protein N(pi)-phospho-L-histidine in the intracellular. Protein-N(pai)-phosphohistidine:sugar N(pai)-phosphotransferase (EC 2.7.1.69), encoded by SPD_0066 or SPD_0067 or SPD_0068 or SPD_0069 or SPD_0262 or SPD_0263 or SPD_0264 or SPD_1989 or SPD_1990 or SPD_1991 or SPD_1992.
- H(+) + D-mannopyranose 6-phosphate(2-) + ADP ⇌ D-mannopyranose + ATP in the intracellular. ATP:D-mannose 6-phosphotransferase (EC 2.7.1.1, 2.7.1.7), encoded by SPD_0066 or SPD_0067 or SPD_0068 or SPD_0069 or SPD_0262 or SPD_0263 or SPD_0264 or SPD_1989 or SPD_1990 or SPD_1991 or SPD_1992.
- H(+) + ADP + beta-D-fructofuranose 6-phosphate(2-) ⇌ beta-D-fructofuranose + ATP in the intracellular. ATP:D-fructose 6-phosphotransferase (EC 2.7.1.1, 2.7.1.4), encoded by SPD_1531 or MetaCyc_GIX6_580_MONOMER.
- H(+) + ADP + D-fructofuranose 1-phosphate(2-) ⇌ beta-D-fructofuranose + ATP in the intracellular. ATP:D-fructose 1-phosphotransferase (EC 2.7.1.3), encoded by SPD_0773.
- H(+) + D-fructofuranose 1,6-bisphosphate(4-) + ADP ⇌ ATP + D-fructofuranose 1-phosphate(2-) in the intracellular. ATP:D-fructose-1-phosphate 6-phosphotransferase (EC 2.7.1.56), encoded by SPD_0772 or MetaCyc_GIX6_772_MONOMER.
- (S)-lactaldehyde + glycerone phosphate ⇌ L-fuculose 1-phosphate(2-) in the intracellular. L-Fuculose-1-phosphate lactaldehyde-lyase (EC 4.1.2.17), encoded by SPD_1994 or MetaCyc_GIX6_1994_MONOMER.
- H(+) + L-fuculose 1-phosphate(2-) + ADP ⇌ L-fuculose + ATP in the intracellular. ATP:L-fuculose 1-phosphotransferase (EC 2.7.1.51), encoded by SPD_1995 or MetaCyc_GIX6_1995_MONOMER.
- L-fuculose ⇌ L-fucose in the intracellular. L-fucose aldose-ketose-isomerase (EC 5.3.1.25, 5.3.1.3), encoded by SPD_1986 or MetaCyc_GIX6_1986_MONOMER.
- H(+) + D-fructofuranose 1,6-bisphosphate(4-) + ADP ⇌ ATP + beta-D-fructofuranose 6-phosphate(2-) in the intracellular. ATP:D-fructose-6-phosphate 1-phosphotransferase (EC 2.7.1.11), encoded by SPD_0789 or MetaCyc_GIX6_789_MONOMER.
- H(+) + NADH(2-) + beta-D-fructofuranose 6-phosphate(2-) ⇌ NAD(+) + D-sorbitol-6-phosphate in the intracellular. D-Mannitol-1-phosphate:NAD+ 5-oxidoreductase (EC 1.1.1.140, 1.1.1.17), encoded by SPD_0363.
- beta-D-fructofuranose 6-phosphate(2-) ⇌ D-mannopyranose 6-phosphate(2-) in the intracellular. D-mannose-6-phosphate aldose-ketose-isomerase (EC 5.3.1.8), encoded by SPD_0641 or MetaCyc_GIX6_641_MONOMER.
- alpha-D-mannose 1-phosphate(2-) ⇌ D-mannopyranose 6-phosphate(2-) in the intracellular. D-mannose 6-phosphate 1,6-phosphomutase (EC 5.4.2.8), encoded by MetaCyc_GIX6_1326_MONOMER.
- H2O + D-fructofuranose 1,6-bisphosphate(4-) ⇌ beta-D-fructofuranose 6-phosphate(2-) + phosphate in the intracellular. D-Fructose-1,6-bisphosphate 1-phosphohydrolase (EC 3.1.3.11), encoded by SPD_0789.
- H(+) + D-fructofuranose 1,6-bisphosphate(4-) + phosphate ⇌ diphosphate(3-) + beta-D-fructofuranose 6-phosphate(2-) in the intracellular. diphosphate:D-fructose-6-phosphate 1-phosphotransferase (EC 2.7.1.90), encoded by SPD_0789.
- H(+) + GTP + alpha-D-mannose 1-phosphate(2-) ⇌ diphosphate(3-) + GDP-alpha-D-mannose in the intracellular. GTP:alpha-D-mannose-1-phosphate guanylyltransferase (EC 2.7.7.13), encoded by MetaCyc_GIX6_1006_MONOMER.
- GDP(2-) + 1,4-beta-D-Mannan ⇌ 1,4-beta-D-Mannan + GDP-alpha-D-mannose in the intracellular. GDPmannose:mannan 1,4-beta-D-mannosyltransferase (EC 2.4.1.-), encoded by SPD_0078 or SPD_0098 or SPD_0138 or SPD_0139 or SPD_0322 or SPD_0324 or SPD_1199 or SPD_1200 or SPD_1620.
- mannan + GDP-alpha-D-mannose ⇌ mannan + GDP(2-) in the intracellular. R00887 (EC 2.4.1.-), encoded by SPD_0078 or SPD_0098 or SPD_0138 or SPD_0139 or SPD_0322 or SPD_0324 or SPD_1199 or SPD_1200 or SPD_1620.
- H(+) + NADPH + L-sorbose 1-phosphate ⇌ D-glucitol 6-phosphate + NADP(+) in the intracellular. R03234 (EC 1.1.1.-), encoded by SPD_0940.
- L-rhamnofuranose ⇌ L-rhamnopyranose in the intracellular. R02438, no gene assigned.

Genes: SPD_0526, MetaCyc_GIX6_526_MONOMER, SPD_1404, MetaCyc_GIX6_1404_MONOMER, SPD_0789, MetaCyc_GIX6_789_MONOMER, SPD_0773, SPD_0360, SPD_0362, SPD_0066, SPD_0067, SPD_0068, SPD_0069, SPD_0262, SPD_0263, SPD_0264, SPD_1989, SPD_1990, SPD_1991, SPD_1992, SPD_1531, MetaCyc_GIX6_580_MONOMER, SPD_0363, SPD_0641, MetaCyc_GIX6_641_MONOMER, SPD_0078, SPD_0098, SPD_0138, SPD_0139, SPD_0322, SPD_0324, SPD_1199, SPD_1200, SPD_1620, SPD_0772, MetaCyc_GIX6_772_MONOMER, SPD_1995, MetaCyc_GIX6_1995_MONOMER, SPD_1994, MetaCyc_GIX6_1994_MONOMER, SPD_0940, SPD_1986, MetaCyc_GIX6_1986_MONOMER, MetaCyc_GIX6_1326_MONOMER, MetaCyc_GIX6_1006_MONOMER